Glutathione metabolism in an organism or community that the file does not name
Subsystem of Sulfadiazine-degrading microbial community (Dengtongchu/Community_gsmm), a genome-scale metabolic model of an organism or community that the file does not name. It holds 18 reactions and 26 genes.
The model file names no subsystems; reactions are grouped by the subsystem or pathway that their identifiers have in BiGG, VMH, KEGG or MetaCyc, so a group may be only a fragment of its pathway.

- Isocitrate + Nicotinamide adenine dinucleotide phosphate ⇌ 2-Oxoglutarate + CO2 + Nicotinamide adenine dinucleotide phosphate - reduced in the cytosol. Isocitrate dehydrogenase (NADP) (EC 1.1.1.42), encoded by G_XPP26079_1.
- 5-Oxoproline + ATP + 2 H2O → ADP + L-Glutamate + H+ + Phosphate in the cytosol. 5-Oxoproline amidohydrolase (ATP-hydrolysing) (ir) (EC 3.5.2.9), encoded by G_XPP26886_1 and G_XPP27818_1.
- Reduced glutathione + H2O ⇌ Cys Gly + L-Glutamate in the extracellular environment. Gamma glutamyltransferase (EC 3.4.19.13), encoded by G_XPB93786_1.
- 2 Reduced glutathione + Hydrogen peroxide → Oxidized glutathione + 2 H2O in the extracellular environment. Glutathione peroxidase (EC 1.11.1.9), encoded by G_XPB94569_1.
- Isocitrate + Nicotinamide adenine dinucleotide phosphate ⇌ 2-Oxoglutarate + CO2 + Nicotinamide adenine dinucleotide phosphate - reduced in the cytosol. Isocitrate dehydrogenase (NADP) (EC 1.1.1.42), encoded by G_XPB95438_1.
- 5-Oxoproline + ATP + 2 H2O → ADP + L-Glutamate + H+ + Phosphate in the cytosol. 5-Oxoproline amidohydrolase (ATP-hydrolysing) (ir) (EC 3.5.2.9), encoded by G_XPB95662_1 or (G_XPB95661_1 and G_XPB95662_1).
- Cys Gly + H2O → L-Cysteine + Glycine in the cytosol. Alanyl aminopeptidase (cys-gly) (EC 3.4.11.1, 3.4.11.2, 3.4.11.23, 3.4.13.-, 3.4.13.18), encoded by G_XPP25501_1 or G_XPP25739_1 or G_XPP27748_1 or (G_XPP25940_1 and G_XPP27748_1 and G_XPP27872_1).
- Oxidized glutathione + H+ + Nicotinamide adenine dinucleotide phosphate - reduced ⇌ 2 Reduced glutathione + Nicotinamide adenine dinucleotide phosphate in the cytosol. Glutathione oxidoreductase (EC 1.8.1.7), encoded by G_XPP26695_1.
- 2 Reduced glutathione + Hydrogen peroxide → Oxidized glutathione + 2 H2O in the cytosol. Glutathione peridoxase (EC 1.11.1.9), encoded by G_XPP27242_1.
- Oxidized glutathione + Hydrogen sulfide + Sulfite → 2 Reduced glutathione + Thiosulfate in the cytosol. Thiosulfate Reductase (EC 2.8.1.3), no gene assigned.
- Reduced glutathione + H2O → Cys Gly + L-Glutamate in the cytosol. Glutathione hydralase (periplasmic) (EC 3.4.19.13), encoded by G_XPP27314_1.
- Cys Gly + H2O → L-Cysteine + Glycine in the cytosol. Alanyl aminopeptidase (cys-gly) (EC 3.4.11.1, 3.4.11.2, 3.4.11.23, 3.4.13.-, 3.4.13.18), encoded by G_XPB92437_1 or G_XPB92849_1 or G_XPB93292_1 or G_XPB93444_1 or (G_XPB92437_1 and G_XPB93063_1 and G_XPB96062_1 and G_XPB96633_1).
- Glutathionylspermidine + H2O → Reduced glutathione + Spermidine in the cytosol. Glutathionylspermidine amidase (EC 3.5.1.-, 3.5.1.78), encoded by G_XPB94575_1.
- ATP + Reduced glutathione + Spermidine → ADP + Glutathionylspermidine + H+ + Phosphate in the cytosol. Glutathionylspermidine synthetase (EC 6.3.1.8, 6.3.1.9), encoded by G_XPB94575_1.
- Oxidized glutathione + H+ + Nicotinamide adenine dinucleotide phosphate - reduced ⇌ 2 Reduced glutathione + Nicotinamide adenine dinucleotide phosphate in the cytosol. Glutathione oxidoreductase (EC 1.8.1.7), encoded by G_XPB93703_1.
- 2 Reduced glutathione + Hydrogen peroxide → Oxidized glutathione + 2 H2O in the cytosol. Glutathione peridoxase (EC 1.11.1.9), encoded by G_XPB94569_1.
- Oxidized glutathione + Hydrogen sulfide + Sulfite → 2 Reduced glutathione + Thiosulfate in the cytosol. Thiosulfate Reductase (EC 2.8.1.3), no gene assigned.
- Reduced glutathione + H2O → Cys Gly + L-Glutamate in the cytosol. Glutathione hydralase (periplasmic) (EC 3.4.19.13), encoded by G_XPB93187_1.

Genes: G_XPP25501_1, G_XPP25739_1, G_XPP27748_1, G_XPP25940_1, G_XPP27872_1, G_XPP26695_1, G_XPP27242_1, G_XPP27314_1, G_XPP26079_1, G_XPP26886_1, G_XPP27818_1, G_XPB92437_1, G_XPB92849_1, G_XPB93292_1, G_XPB93444_1, G_XPB93063_1, G_XPB96062_1, G_XPB96633_1, G_XPB93786_1, G_XPB94575_1, G_XPB93703_1, G_XPB94569_1, G_XPB93187_1, G_XPB95438_1, G_XPB95662_1, G_XPB95661_1